One subsystem of SRR9275122.asm1 (Gibbons-Lab/2021_microbiome_course_data), a genome-scale metabolic model of an organism or community that the file does not name: 13 reactions and 17 genes.
The model file names no subsystems; reactions are grouped by the subsystem or pathway that their identifiers have in BiGG, VMH, KEGG or MetaCyc, so a group may be only a fragment of its pathway.

reaction | equation | compartment | EC | gene rule | PMID
(S)-alpha-hydroxyglutarate dehydrogenase | (S)-2-Hydroxyglutarate + NAD+ <=> 2-Oxoglutarate + H+ + NADH | cytosol | 1.1.1.272, 1.1.1.399 | k141_531_57 | -
D-serine dehydrogenase | NADP+ + D-Serine <=> 2-Aminomalonate semialdehyde + H+ + NADPH | cytosol | - | k141_112_3 | -
L-serine dehydrogenase | NADP+ + L-Serine <=> 2-Aminomalonate semialdehyde + H+ + NADPH | cytosol | 1.1.1.276 | k141_112_3 | -
Glycerate kinase | ATP + (R)-Glycerate => D-Glycerate 2-phosphate + ADP + H+ | cytosol | 2.7.1.165, 2.7.1.31 | k141_387_5 | -
Homoserine dehydrogenase  NADH   irreversible | L-Aspartate 4-semialdehyde + H+ + NADH => L-Homoserine + NAD+ | cytosol | 1.1.1.3 | k141_90_17 | -
Phosphoglycerate dehydrogenase | 3-Phospho-D-glycerate + NAD+ => 3-Phosphohydroxypyruvate + H+ + NADH | cytosol | 1.1.1.95 | k141_141_8 or k141_205_5 or k141_493_17 or k141_531_57 or (k141_205_5 and k141_531_57) | -
Phosphoserine transaminase | 3-Phosphohydroxypyruvate + L-Glutamate => 2-Oxoglutarate + O-Phospho-L-serine | cytosol | 2.6.1.52 | k141_141_7 | -
Phosphoserine phosphatase (L-serine) | H2O + O-Phospho-L-serine => Phosphate + L-Serine | cytosol | 3.1.3.3 | k141_228_2 | -
Glycine hydroxymethyltransferase, reversible | L-Serine + 5,6,7,8-Tetrahydrofolate <=> Glycine + H2O + 5,10-Methylenetetrahydrofolate | cytosol | 2.1.2.1 | k141_179_2 | -
Glycine C-acetyltransferase | Acetyl-CoA + Glycine <=> L-2-Amino-3-oxobutanoate + CoA | cytosol | 2.3.1.29, 2.3.1.37 | k141_223_6 | -
L-serine deaminase | L-Serine => Ammonium + Pyruvate | cytosol | 4.3.1.15, 4.3.1.17, 4.3.1.19 | k141_165_7 or k141_553_1 | -
D-serine deaminase | D-Serine => Ammonium + Pyruvate | cytosol | 4.3.1.18 | k141_553_1 | -
L-threonine dehydrogenase | NAD+ + L-Threonine => L-2-Amino-3-oxobutanoate + H+ + NADH | cytosol | 1.1.1.103 | k141_223_5 or k141_455_19 or k141_587_51 or k141_605_14 | -

Subsystem: Glycine and Serine Metabolism